Propanoate metabolism in Polynucleobacter necessarius subsp. asymbioticus (strain DSM 18221 / CIP 109841 / QLW-P1DMWA-1)
Subsystem of Path2Models BMID000000140224, a genome-scale metabolic model of Polynucleobacter necessarius subsp. asymbioticus (strain DSM 18221 / CIP 109841 / QLW-P1DMWA-1). It holds 20 reactions and 22 genes.
The model assigns no subsystems; reactions are grouped by the KEGG pathway of their KEGG reaction, so a group may be only a fragment of its pathway. Arrows are two-way because the pipeline did not curate directions.

1. Acetyl-CoA:acetyl-CoA C-acetyltransferase (MNXR341_i), EC 2.3.1.16, 2.3.1.9
   CoA + acetoacetyl-CoA(4-) ⇌ 2 acetyl-CoA(4-)  (intracellular)
   Genes: PNUC_RS04825 or PNUC_RS07850

2. malonyl-CoA carboxy-lyase (acetyl-CoA-forming) (MNXR3439_i), EC 4.1.1.9
   H(+) + malonyl-CoA(5-) ⇌ CO(2) + acetyl-CoA(4-)  (intracellular)
   Genes: PNUC_RS03275

3. 3-Oxopropanoate:NAD+ oxidoreductase (decarboxylating, CoA-acetylating) (MNXR3607_i), EC 1.2.1.-, 1.2.1.18, 1.2.1.27
   CoA + 3-oxopropanoate + NAD(+) ⇌ NADH(2-) + CO(2) + acetyl-CoA(4-)  (intracellular)
   Genes: PNUC_RS05405 or PNUC_RS08135

4. 3-Oxopropanoate:NADP+ oxidoreductase (decarboxylating, CoA-acetylating) (MNXR5704_i), EC 1.2.1.-, 1.2.1.18
   CO(2) + acetyl-CoA(4-) + NADPH ⇌ CoA + 3-oxopropanoate + NADP(+)  (intracellular)
   Genes: PNUC_RS05405 or PNUC_RS08135

5. 3-oxopropanoate:NADP+ oxidoreductase (CoA-malonylating) (MNXR8994_i), EC 1.2.1.-, 1.2.1.18, 1.2.1.75
   H(+) + malonyl-CoA(5-) + NADPH ⇌ CoA + 3-oxopropanoate + NADP(+)  (intracellular)
   Genes: PNUC_RS05405 or PNUC_RS08135

6. Acetyl-CoA:propanoate CoA-transferase (MNXR8460_i), EC 2.8.3.1
   acetate + propionyl-CoA(4-) ⇌ acetyl-CoA(4-) + propionate  (intracellular)
   Genes: PNUC_RS06645

7. Acetyl-CoA:carbon-dioxide ligase (ADP-forming) (MNXR358_i), EC 6.4.1.2
   H(+) + malonyl-CoA(5-) + ADP + phosphate ⇌ acetyl-CoA(4-) + ATP + bicarbonate  (intracellular)
   Genes: accC or accB or accD or PNUC_RS04470

8. Propanoyl-CoA:carbon-dioxide ligase (ADP-forming) (MNXR4384_i), EC 6.4.1.3
   H(+) + (S)-methylmalonyl-CoA(5-) + ADP + phosphate ⇌ ATP + bicarbonate + propionyl-CoA(4-)  (intracellular)
   Genes: PNUC_RS04750 or accC

9. (S)-Methylmalonate semialdehyde:NAD+ oxidoreductase (CoA-propanoylating) (MNXR3609_i), EC 1.2.1.27
   CoA + NAD(+) + (S)-methylmalonate semialdehyde ⇌ NADH(2-) + CO(2) + propionyl-CoA(4-)  (intracellular)
   Genes: PNUC_RS05405 or PNUC_RS08135

10. (S)-methylmalonyl-CoA carboxy-lyase (propanoyl-CoA-forming) (MNXR3600_i), EC 4.1.1.41
   H(+) + (S)-methylmalonyl-CoA(5-) ⇌ CO(2) + propionyl-CoA(4-)  (intracellular)
   Genes: scpB

11. Propionyladenylate:CoA propionyltransferase (MNXR5630_i), EC 6.2.1.1, 6.2.1.17
   H(+) + AMP + propionyl-CoA(4-) ⇌ CoA + propanoyl-AMP(1-)  (intracellular)
   Genes: PNUC_RS05330 or PNUC_RS08150 or acs

12. ATP:propanoate adenylyltransferase (MNXR5887_i), EC 2.8.3.1, 6.2.1.1, 6.2.1.17
   H(+) + ATP + propionate ⇌ diphosphate(3-) + propanoyl-AMP(1-)  (intracellular)
   Genes: PNUC_RS05330 or PNUC_RS08150 or acs

13. Propanoyl-CoA:(acceptor) 2,3-oxidoreductase (MNXR59645_i), EC 1.3.8.7, 1.3.99.3
   Electron-transferring flavoprotein + propionyl-CoA(4-) ⇌ a reduced electron-transfer flavoprotein + acryloyl-CoA(4-)  (intracellular)
   Genes: PNUC_RS00065 or PNUC_RS07270

14. 3-Hydroxypropionyl-CoA hydro-lyase (MNXR4458_i), EC 4.2.1.116, 4.2.1.17
   H2O + acryloyl-CoA(4-) ⇌ 3-hydroxypropanoyl-CoA(4-)  (intracellular)
   Genes: PNUC_RS08130

15. lactoyl-CoA:propanoate CoA-transferase (MNXR14826_i), EC 2.8.3.1
   (S)-lactate + propionyl-CoA(4-) ⇌ lactoyl-CoA(4-) + propionate  (intracellular)
   Genes: PNUC_RS06645

16. 3-Oxopropanoate:NAD+ oxidoreductase (decarboxylating, CoA-acetylating) (MNXR15324_i), EC 1.2.1.18
   H(+) + NADH(2-) + (R)-methylmalonyl-CoA(5-) ⇌ CoA + NAD(+) + (S)-methylmalonate semialdehyde  (intracellular)
   Genes: PNUC_RS05405 or PNUC_RS08135

17. (2S,3R)-3-Hydroxybutane-1,2,3-tricarboxylate hydro-lyase (MNXR3548_i), EC 4.2.1.99
   (2S,3R)-3-hydroxybutane-1,2,3-tricarboxylate ⇌ (Z)-but-2-ene-1,2,3-tricarboxylate + H2O  (intracellular)
   Genes: PNUC_RS04910

18. Succinate:CoA ligase (ADP-forming) (MNXR4958_i), EC 6.2.1.4, 6.2.1.5
   ADP + phosphate + succinyl-CoA(5-) ⇌ CoA + succinate(2-) + ATP  (intracellular)
   Genes: sucD or sucC

19. Succinate:CoA ligase (GDP-forming) (MNXR55927_i), EC 6.2.1.4
   H(+) + CoA + succinate(2-) + GTP ⇌ GDP(2-) + phosphate + succinyl-CoA(5-)  (intracellular)
   Genes: sucD or sucC

20. (R)-Methylmalonyl-CoA CoA-carbonylmutase (MNXR3604_i), EC 5.4.99.2
   succinyl-CoA(5-) ⇌ (R)-methylmalonyl-CoA(5-)  (intracellular)
   Genes: scpA